Valine, leucine and isoleucine degradation in Corynebacterium jeikeium K411
Subsystem of 306537.10 (emmamglass/ProbioticsAndWomensHealth), a genome-scale metabolic model of Corynebacterium jeikeium K411. It holds 11 reactions and 19 genes.
The model file names no subsystems; reactions are grouped by the subsystem or pathway that their identifiers have in BiGG, VMH, KEGG or MetaCyc, so a group may be only a fragment of its pathway.
Identifiers like blut:EW640_11700 are KEGG genes, often of other species, which seem to stand in for this genome's matching genes.

reaction | equation | compartment | EC | gene rule | PMID
3-Hydroxy-2-methylpropanoate:NAD+ oxidoreductase | (2R)-3-hydroxy-2-methylpropanoate + NAD <-> (2S)-2-methyl-3-oxopropanoate + NADH + H+ | cytosol | 1.1.1.31, 1.1.1.35 | blut:EW640_11700 or cjk:jk0159 | -
Isovaleryl-Coa Dehydrogenase | Isovaleryl-CoA + FAD <-> FADH2 + Dimethylacryloyl-CoA | cytosol | 1.3.8.4, 1.3.99.10, 1.3.99.3 | cjk:jk1479 or msa:Mycsm_04527 or rrs:RoseRS_2972 or fre:Franean1_4497 or cjk:jk0229 or cjk:jk0296 | -
Beta-Methylcrotonyl-Coa Carboxylase | Dimethylacryloyl-CoA + ATP + H2CO3 -> 3-Methylglutaconyl-CoA + ADP + Phosphate + H+ | cytosol | 6.4.1.4 | crd:CRES_1680 | -
Enoyl-Coa Hydratase, 3-Hydroxyisovaleryl-Coa Forming | H2O + Dimethylacryloyl-CoA <-> 3-Hydroxyisovaleryl-CoA | cytosol | 4.2.1.17 | cfn:CFAL_08460 or dex:HWD60_13890 or cjk:jk0431 or cjk:jk0159 or cfn:CFAL_02385 | -
(S)-3-Hydroxyisobutyryl-CoA hydro-lyase | Methacrylyl-CoA + H2O <-> (S)-3-Hydroxyisobutyryl-CoA | cytosol | 4.2.1.17 | cfn:CFAL_08460 or dex:HWD60_13890 or cjk:jk0431 or cjk:jk0159 or cfn:CFAL_02385 | -
Unsaturated Acyl-Coa Hydratase | 2-methyl-3-hydroxy-butyryl-CoA <-> Tiglyl-CoA + H2O | cytosol | 4.2.1.17 | cfn:CFAL_08460 or dex:HWD60_13890 or cjk:jk0431 or cjk:jk0159 or cfn:CFAL_02385 | -
Valine Transaminase | 2-Oxoglutarate + L-Valine <-> L-Glutamate + 3-Methyl-2-oxobutanoate | cytosol | 2.6.1.42, 2.6.1.6 | cjk:jk0710 | -
Isoleucine Transaminase | L-Isoleucine + 2-Oxoglutarate <-> L-Glutamate + 3MOP | cytosol | 2.6.1.42 | cjk:jk0710 | -
BRANCHED-CHAINAMINOTRANSFERLEU-RXN | L-Leucine + 2-Oxoglutarate <-> 4MOP + L-Glutamate | cytosol | 2.6.1.42, 2.6.1.6, 2.6.1.67 | cjk:jk0710 | -
Propionyl-Coa Carboxylase | ATP + Propionyl-CoA + H2CO3 -> D-methylmalonyl-CoA + ADP + Phosphate + H+ | cytosol | 6.4.1.3 | cjk:jk1550 or cjk:jk0405 or cfn:CFAL_09125 or cjk:jk1669 or cpg:CP316_10075 | -
(2S,3S)-3-hydroxy-2-methylbutanoyl-CoA:NAD+ oxidoreductase | NAD + 2-methyl-3-hydroxy-butyryl-CoA <-> 2-Methylacetoacetyl-CoA + NADH + H+ | cytosol | 1.1.1.178, 1.1.1.35 | cjk:jk0159 | -